Lipoic acid metabolism in Komagataella pastoris
Subsystem of Pichia pastoris genome-scale metabolic model (pkocabas80/iPichia2), a genome-scale metabolic model of Komagataella pastoris. It holds 6 reactions.

1. octanoyl-[acp]:protein N6-octanoyltransferase (OACPN6OT), EC 2.3.1.181
   octanoyl-acp + apoprotein => h+ + acyl carrier protein + enzyme n6-(octanoyl)lysine  (mitochondria) Closed in the default model.

2. protein N6-(octanoyl)lysine:sulfur sulfurtransferase (PN6OLST)
   2 s-adenosyl-l-methionine + enzyme n6-(octanoyl)lysine + 2 sulfur => lipoamide + 2 l-methionine + 2 5'-deoxyadenosine  (mitochondria) Closed in the default model.

3. octanoyl-[acp]:sulfur sulfurtransferase (OACPSST), EC 2.8.1.8
   2 s-adenosyl-l-methionine + octanoyl-acp + 2 sulfur => 2 l-methionine + 2 5'-deoxyadenosine + lipoyl-[acp]  (mitochondria) Closed in the default model.

4. lipoyl-[acp]:protein N6-lipoyltransferase (LPACPN6LPT), EC 2.3.1.181
   apoprotein + lipoyl-[acp] => acyl carrier protein + lipoamide  (mitochondria) Closed in the default model.

5. ATP:lipoate adenylyltransferase (LPTAYYLT), EC 6.3.1.20
   h+ + ATP + Lipoate => diphosphate + lipoyl-amp  (cytosol) Closed in the default model.

6. lipoate protein ligase (LPPROTL), EC 6.3.1.20
   lipoyl-amp + apoprotein => 2 h+ + AMP + protein n6-(lipoyl)lysine  (cytosol) Closed in the default model.